AGORA2 Streptococcus agalactiae FSL S3 137: genome-scale metabolic model of Streptococcus agalactiae FSL S3 137 (version 2.01)
AGORA2 reconstructs the metabolism of human-associated microbes: drafts from KBase/ModelSEED refined with the DEMETER pipeline (Heinken et al. 2023, PMID 36658342).

The model has 2171 reactions, 1959 metabolites and 889 genes. Metabolites by compartment: cytosol 1502, extracellular space 457.

Subsystems (reactions, genes):
- Exchange/demand reaction: 471, 123
- Transport, extracellular: 463, 132
- Drug metabolism: 171, 2
- Glycerophospholipid metabolism: 130, 41
- Fatty acid synthesis: 120, 9
- Nucleotide interconversion: 70, 50
- Cell wall biosynthesis: 61, 35
- Glycolysis/gluconeogenesis: 34, 48
- Folate metabolism: 28, 27
- Xenobiotics metabolism: 26, 21
- Methionine and cysteine metabolism: 23, 28
- Pyruvate metabolism: 23, 38
- Pyrimidine synthesis: 22, 20
- Starch and sucrose metabolism: 19, 12
- Arginine and proline metabolism: 18, 27
- Ubiquinone and other terpenoid-quinone biosynthesis: 18, 3
- Peptide metabolism: 18, 2
- Aminosugar metabolism: 17, 23
- Fructose and mannose metabolism: 17, 28
- Glycine, serine, alanine, and threonine metabolism: 16, 17
- Flavonoid, isoflavonoid, and polyphenol metabolism: 16, 12
- Pentose and glucuronate interconversions: 15, 20
- Pentose phosphate pathway: 15, 26
- Purine catabolism: 14, 16
- NAD metabolism: 14, 16
- Vitamin B2 metabolism: 13, 15
- Histidine metabolism: 13, 5
- Reactions with no subsystem: 13, 18
- Pyrimidine catabolism: 12, 12
- Valine, leucine, and isoleucine metabolism: 12, 6
- Fatty acid oxidation: 11, 11
- Purine synthesis: 11, 10
- Phenylalanine metabolism: 11, 16
- CoA synthesis: 10, 11
- Propanoate metabolism: 10, 18
- Vitamin B12 metabolism: 10, 0
- Thiamine metabolism: 10, 18
- Terpenoid backbone biosynthesis: 9, 7
- Alanine and aspartate metabolism: 8, 8
- Galactose metabolism: 8, 12
- Miscellaneous: 8, 11
- Vitamin B6 metabolism: 7, 6
- Beta-alanine metabolism: 7, 11
- Heme synthesis: 7, 1
- Squalene and cholesterol synthesis: 7, 14
- Tryptophan metabolism: 6, 6
- Glyoxylate and dicarboxylate metabolism: 6, 7
- Inositol phosphate metabolism: 6, 5
- Plant polysaccharide degradation: 5, 4
- Lysine metabolism: 5, 4
- Butanoate metabolism: 5, 10
- Sulfur metabolism: 5, 11
- Glutamate metabolism: 5, 5
- Glutathione metabolism: 5, 6
- Urea cycle: 5, 6
- Nucleotide salvage pathway: 4, 8
- Nucleotide sugar metabolism: 4, 9
- Tetrahydrobiopterin metabolism: 4, 4
- Cholesterol metabolism: 4, 3
- O-glycan degradation: 4, 1
- Vitamin A metabolism: 4, 6
- Tyrosine metabolism: 3, 9
- Bile acid metabolism: 3, 6
- Geraniol degradation: 3, 5
- Fatty acid biosynthesis: 3, 1
- Benzoate degradation: 2, 3
- Zeatin biosynthesis: 2, 2
- Toluene degradation: 2, 2
- N-glycan degradation: 2, 1
- Ascorbate and aldarate metabolism: 2, 4
- Biotin metabolism: 2, 5
- Atrazine degradation: 2, 4
- C5-branched dibasic acid metabolism: 2, 4
- tRNA Charging: 2, 1
- Bile acid synthesis: 2, 4
- Lipopolysaccharide biosynthesis: 2, 3
- Histone phosphorylation: 2, 4
- Limonene and pinene degradation: 2, 2
- Unassigned: 2, 6
- Selenoamino acid metabolism: 2, 4
- ROS detoxification: 2, 2
- Taurine and hypotaurine metabolism: 2, 5
- Others: 2, 5
- Carbon fixation pathways in prokaryotes: 1, 1
- Steroid metabolism: 1, 1
- Sphingolipid metabolism: 1, 2
- Biosynthesis of siderophore group nonribosomal peptides: 1, 3
- Primary amine metabolism: 1, 3
- Citric acid cycle: 1, 2
- Cyanoamino acid metabolism: 1, 3
- Oxidative phosphorylation: 1, 2
- Lipoate metabolism: 1, 2
- CoA catabolism: 1, 1